Lactobacillus mixtipabuli strain IWT30 (Tjmoutinho/Lactobacillus): Pyruvate metabolism
Organism: Secundilactobacillus mixtipabuli
10 reactions and 19 genes.
The model file names no subsystems; reactions are grouped by the subsystem or pathway that their identifiers have in BiGG, VMH, KEGG or MetaCyc, so a group may be only a fragment of its pathway.

1. (R)-Lactate:ferricytochrome-c 2-oxidoreductase (rxn00146_c), EC 1.1.2.4
   2 Cytochrome c3+ + D-Lactate <=> Pyruvate + 2 H+ + 2 Cytochrome c2+  (cytosol)
   Genes: 1435342_._4_._peg_._1436 or 1435342_._4_._peg_._711 or 1435342_._4_._peg_._975

2. Pyruvate:oxygen 2-oxidoreductase (phosphorylating) (rxn00152_c), EC 1.2.3.3
   O2 + Phosphate + Pyruvate + H+ => CO2 + H2O2 + Acetylphosphate  (cytosol)
   Genes: 1435342_._4_._peg_._1271 or 1435342_._4_._peg_._1454 or 1435342_._4_._peg_._1993

3. diphosphate:acetate phosphotransferase (rxn00230_c), EC 2.7.2.12
   PPi + Acetate <=> Phosphate + Acetylphosphate  (cytosol)
   Genes: 1435342_._4_._peg_._1358 or 1435342_._4_._peg_._345 or 1435342_._4_._peg_._464 or 1435342_._4_._peg_._699 or 1435342_._4_._peg_._703

4. Acetyl phosphate phosphohydrolase (rxn00227_c), EC 3.6.1.7
   H2O + Acetylphosphate => Phosphate + Acetate + H+  (cytosol)
   Genes: 1435342_._4_._peg_._315

5. (R)-Lactate:NAD+ oxidoreductase (rxn00500_c), EC 1.1.1.28
   NAD + D-Lactate <=> NADH + Pyruvate + H+  (cytosol)
   Genes: (1435342_._4_._peg_._1436 or 1435342_._4_._peg_._711 or 1435342_._4_._peg_._975) or (1435342_._4_._peg_._1436 or 1435342_._4_._peg_._711 or 1435342_._4_._peg_._975)

6. (S)-Lactate:ferricytochrome-c 2-oxidoreductase (rxn00145_c), EC 1.1.2.3
   2 Cytochrome c3+ + L-Lactate <=> Pyruvate + 2 H+ + 2 Cytochrome c2+  (cytosol)
   Genes: 1435342_._4_._peg_._172 or 1435342_._4_._peg_._2300 or 1435342_._4_._peg_._727

7. ATP:pyruvate,phosphate phosphotransferase (rxn00151_c), EC 2.7.9.1
   ATP + Phosphate + Pyruvate <=> PPi + AMP + Phosphoenolpyruvate + 2 H+  (cytosol)
   Genes: 1435342_._4_._peg_._33

8. oxaloacetate carboxy-lyase (pyruvate-forming) (rxn00162_c), EC 1.1.1.38, 1.1.1.40, 4.1.1.112
   Oxaloacetate + H+ => CO2 + Pyruvate  (cytosol)
   Genes: 1435342_._4_._peg_._1633

9. (S)-lactaldehyde:NAD+ oxidoreductase (rxn01053_c), EC 1.2.1.-, 1.2.1.21, 1.2.1.22
   H2O + NAD + L-Lactaldehyde <=> NADH + 2 H+ + L-Lactate  (cytosol)
   Genes: 1435342_._4_._peg_._1283

10. (S)-lactate acetaldehyde-lyase (formate-forming) (rxn00542_c), EC 4.1.2.36
   L-Lactate <=> Formate + Acetaldehyde  (cytosol)
   Genes: 1435342_._4_._peg_._24